One subsystem of C_scindens_ATCC35704 (cumbof/muODE), a genome-scale metabolic model of an organism or community that the file does not name: 4 reactions and 2 genes.

1. N-Acetyl-D-glucosamine-6-phosphate amidohydrolase, EC 3.5.1.25
   H2O + N-Acetyl-D-glucosamine 6-phosphate -> Acetate + D-Glucosamine phosphate  (cytosol)
   Genes: CP036170_1_1982

2. N-Acetyl-D-galactosamine 6-phosphate amidohydrolase, EC 3.5.1.25
   H2O + N-Acetyl-D-galactosamine 6-phosphate <-> Acetate + D-Galactosamine 6-phosphate  (cytosol)
   Genes: CP036170_1_1982

3. D-glucosamine-6-phosphate aminohydrolase (ketol isomerizing), EC 3.5.99.6
   H2O + D-Glucosamine phosphate -> NH3 + D-fructose-6-phosphate  (cytosol)
   Genes: CP036170_1_1330

4. D-glucosamine-6-phosphate aminohydrolase (ketol isomerizing), EC 3.5.99.6
   H2O + D-Glucosamine phosphate -> NH3 + 6-O-phosphonato-beta-D-fructofuranose  (cytosol)
   Genes: CP036170_1_1330

Subsystem: N-acetylglucosamine degradation I